AGORA2 Paenibacillus sp HW567: Glycine, serine, alanine, and threonine metabolism
Organism: Paenibacillus sp HW567
17 reactions and 21 genes.
Reactions are grouped by the subsystem they have in other AGORA2 strains.

- ammonioacetone + H2O + O2 => Hydrogen peroxide + methylglyoxal + Ammonium in the cytoplasm. Aminoacetone:Oxygen Oxidoreductase (Deaminating) (Flavin-Containing) (EC 1.4.3.21, 1.4.3.4, 1.4.3.6), encoded by B212_RS32630.
- L-aspartate + ATP => 4-Phospho-L-aspartate + ADP in the cytoplasm. aspartate kinase, irreversible, encoded by B212_RS0109820 or B212_RS0106340.
- L-Aspartate 4-semialdehyde + NADP+ + phosphate <=> 4-Phospho-L-aspartate + H+ + NADPH in the cytoplasm. aspartate-semialdehyde dehydrogenase (EC 1.2.1.11), encoded by B212_RS0113515.
- Choline sulfate + H2O => Choline + H+ + sulfate in the cytoplasm. Choline sulfate sulfohydrolase (EC 3.1.6.6), encoded by B212_RS0126485.
- L-serine + 5,6,7,8-Tetrahydrofolate => Glycine + H2O + 5,10-Methylenetetrahydrofolate in the cytoplasm. glycine hydroxymethyltransferase, encoded by B212_RS0129660.
- Glycine + H+ + Lipoylprotein => S-Aminomethyldihydrolipoylprotein + CO2 in the cytoplasm. glycine-cleavage complex (EC 1.4.4.2), encoded by B212_RS0130190 or B212_RS0130195.
- S-Aminomethyldihydrolipoylprotein + 5,6,7,8-Tetrahydrofolate => Dihydrolipolprotein + 5,10-Methylenetetrahydrofolate + Ammonium in the cytoplasm. glycine cleavage complex (EC 2.1.2.10), encoded by B212_RS0130200 and B212_RS0130215.
- Dihydrolipolprotein + NAD+ => H+ + Lipoylprotein + NADH in the cytoplasm. glycine-cleavage complex (EC 1.8.1.4), encoded by (B212_RS0130215 and unknown gene) or (B212_RS0130215 and B212_RS0130190 and B212_RS0130195).
- L-homoserine + NAD+ <=> L-Aspartate 4-semialdehyde + H+ + NADH in the cytoplasm. homoserine dehydrogenase (NADH) (EC 1.1.1.3), encoded by B212_RS0103550.
- L-homoserine + NADP+ <=> L-Aspartate 4-semialdehyde + H+ + NADPH in the cytoplasm. homoserine dehydrogenase (NADPH) (EC 1.1.1.3), encoded by B212_RS0103550.
- ATP + L-homoserine => ADP + H+ + O-phosphonato-L-homoserine(2-) in the cytoplasm. homoserine kinase (EC 2.7.1.39), encoded by B212_RS0123475 or B212_RS0103555.
- H2O + O-phosphonato-L-homoserine(2-) => phosphate + L-threonine in the cytoplasm. Threonine Synthase (EC 4.2.3.1), encoded by B212_RS0122735.
- NAD+ + L-threonine => L-2-amino-3-oxobutanoic acid + H+ + NADH in the cytoplasm. L-threonine dehydrogenase (EC 1.1.1.103), encoded by B212_RS0125675.
- L-threonine => 2-Oxobutanoate + Ammonium in the cytoplasm. L-Threonine Deaminase (EC 4.3.1.19), encoded by B212_RS0123645.
- 3-Phospho-D-glycerate + NAD+ <=> 3-phosphonatooxypyruvate(3-) + H+ + NADH in the cytoplasm. 3-Phospho-D-glycerateNAD+ 2-oxidoreductase (EC 1.1.1.95), encoded by B212_RS0121950 or B212_RS0105690 or B212_RS0107525.
- 3-phosphonatooxypyruvate(3-) + L-glutamate => 2-Oxoglutarate + O-Phospho-L-serine in the cytoplasm. Phosphoserine Transaminase (EC 2.6.1.52), encoded by B212_RS0117570.
- Pyruvate + L-serine <=> L-alanine + 3-hydroxypyruvate in the cytoplasm. serine-pyruvate aminotransferase (EC 2.6.1.51), encoded by B212_RS0119795 and B212_RS0119795.